AGORA2 Streptococcus mutans TCI 82: Cholesterol metabolism
Organism: Streptococcus mutans TCI 82
4 reactions and 3 genes.

1. Dimethylallyltranstransferase, EC 2.5.1.1
   Dimethylallyl diphosphate + Isopentenyl diphosphate => Geranyl diphosphate + Diphosphate  (cytosol)
   Genes: unknown gene and K5E_RS0102605 and unknown genes

2. Geranyltranstransferase, EC 2.5.1.10
   Geranyl diphosphate + Isopentenyl diphosphate => Farnesyl diphosphate + Diphosphate  (cytosol)
   Genes: unknown genes and K5E_RS0102605) or K5E_RS0102605

3. Farnesyltranstransferase (Trans, Trans, Cis-Geranylgeranyl Diphosphate-Generating), EC 2.5.1.-
   Farnesyl diphosphate + Isopentenyl diphosphate => Diphosphate + trans,trans,cis-Geranylgeranyl diphosphate  (cytosol)
   Genes: K5E_RS0108060

4. Squalene epoxidase (nad[c])
   H+ + NADH + O2 + squalene => (S)-2,3-epoxysqualene + H2O + NAD+  (cytosol)
   Genes: WP_002263434.1